Alternate carbon metabolism in Lactiplantibacillus plantarum WCFS1
Subsystem of Model Exported from COBRA Toolbox (Aruldoss-Immanuel/Community_model), a genome-scale metabolic model of Lactiplantibacillus plantarum WCFS1. It holds 59 reactions and 73 genes.

1. N-acetylglucosamine kinase (ACGAMK), EC 2.7.1.59
   ATP + N-Acetyl-D-glucosamine → ADP + H+ + N-Acetyl-D-glucosamine 6-phosphate  (cytoplasm)
   Genes: lp_3509

2. N-acetylglucosamine-6-phosphate deacetylase (AGDC), EC 3.5.1.25
   H2O + N-Acetyl-D-glucosamine 6-phosphate → Acetate + D-Glucosamine 6-phosphate  (cytoplasm)
   Genes: lp_0562

3. glucosamine-6-phosphate deaminase (G6PDA), EC 3.5.99.6
   H2O + D-Glucosamine 6-phosphate → Ammonium + D-Fructose 6-phosphate  (cytoplasm)
   Genes: lp_0226

4. glutamine-fructose-6-phosphate transaminase (GF6PTA), EC 2.6.1.16
   L-Glutamine + D-Fructose 6-phosphate → L-Glutamate + D-Glucosamine 6-phosphate  (cytoplasm)
   Genes: lp_0882 or lp_3335 or lp_0822

5. phosphoglucosamine mutase (PGAMT), EC 5.4.2.10
   D-Glucosamine 1-phosphate ⇌ D-Glucosamine 6-phosphate  (cytoplasm)
   Genes: lp_0820

6. methionyl aminopeptidase (MEAMP1(gly-glu)), EC 3.4.11.18
   H2O + gly-glu-L ⇌ L-Glutamate + Glycine  (cytoplasm)
   Genes: lp_0257

7. methionyl aminopeptidase (MEAMP1(gly-asp)), EC 3.4.11.18
   H2O + gly-asp-L ⇌ L-Aspartate + Glycine  (cytoplasm)
   Genes: lp_0257

8. mannitol-1-phosphate 5-dehydrogenase (M1PD), EC 1.1.1.17
   Nicotinamide adenine dinucleotide + D-Mannitol 1-phosphate ⇌ H+ + Nicotinamide adenine dinucleotide - reduced + D-Fructose 6-phosphate  (cytoplasm)
   Genes: lp_0233

9. mannose-6-phosphate isomerase (MAN6PI), EC 5.3.1.8
   D-Mannose 6-phosphate ⇌ D-Fructose 6-phosphate  (cytoplasm)
   Genes: lp_2384

10. sorbitol-6-phosphate dehydrogenase (SBTPD), EC 1.1.1.140
   Nicotinamide adenine dinucleotide + D-Sorbitol 6-phosphate ⇌ H+ + Nicotinamide adenine dinucleotide - reduced + D-Fructose 6-phosphate  (cytoplasm)
   Genes: lp_3623 or lp_3657

11. N-acetylmuramate 6-phosphate hydrolase (ACM6PH), EC 4.2.1.126
   H2O + N-acetylmuramate 6-phosphate → N-Acetyl-D-glucosamine 6-phosphate + D-Lactate  (cytoplasm)
   Genes: lp_3523 or lp_3508

12. N-Acetylneuraminate lyase (ACNML), EC 4.1.3.3
   N-Acetylneuraminate → Pyruvate + N-Acetyl-D-mannosamine  (cytoplasm)
   Genes: lp_3568

13. N-acetyl-D-mannosamine kinase (AMANK), EC 2.7.1.60
   ATP + N-Acetyl-D-mannosamine → ADP + H+ + N-Acetyl-D-mannosamine 6-phosphate  (cytoplasm)
   Genes: lp_3567

14. N-acetylmannosamine 6-phoshpate epimerase (AMANAPE), EC 5.1.3.9
   N-Acetyl-D-mannosamine 6-phosphate → N-Acetyl-D-glucosamine 6-phosphate  (cytoplasm)
   Genes: lp_3571

15. N-acetylmuramoyl-L-alanine amidase (AMAA), EC 3.5.1.28
   H2O + N-Acetyl-D-muramoyl-L-alanine → L-Alanine + N-Acetyl-D-muramoate  (cytoplasm)
   Genes: lp_1982

16. L-arabinose isomerase (ARAI), EC 5.3.1.4
   L-Arabinose ⇌ L-Ribulose  (cytoplasm)
   Genes: lp_3554

17. Dihydroxyacetone phosphotransferase (DHAPT), EC 2.7.1.121
   Phosphoenolpyruvate + Dihydroxyacetone → Pyruvate + Dihydroxyacetone phosphate  (cytoplasm)
   Genes: (lp_0166 and lp_0169 and lp_0170 and lp_1273 and lp_1274) or (lp_0168 and lp_0169 and lp_0170 and lp_1273 and lp_1274)

18. D Fructose 1 phosphate D glyceraldehyde 3 phosphate lyase (FBA2), EC 4.1.2.13
   D-Fructose 1-phosphate ⇌ D-Glyceraldehyde + Dihydroxyacetone phosphate  (cytoplasm)
   Genes: lp_0330 or lp_3603

19. L xylulose 1 phosphate glycolaldehyde lyase glycerone phosphate forming (XYLPL), EC 4.1.2.19
   xu1p ⇌ 3 H+ + Glycolaldehyde + Dihydroxyacetone phosphate  (cytoplasm)
   Genes: lp_2659

20. deoxyribose-phosphate aldolase (DRPA), EC 4.1.2.4
   2-Deoxy-D-ribose 5-phosphate → Acetaldehyde + Glyceraldehyde 3-phosphate  (cytoplasm)
   Genes: lp_0497

21. glucosamine-1-phosphate N-acetyltransferase (G1PACT), EC 2.3.1.157
   Acetyl-CoA + D-Glucosamine 1-phosphate → Coenzyme A + H+ + N-Acetyl-D-glucosamine 1-phosphate  (cytoplasm)
   Genes: lp_0467

22. UDP-N-acetylglucosamine diphosphorylase (UAGDP), EC 2.7.7.23
   H+ + UTP + N-Acetyl-D-glucosamine 1-phosphate → UDP-N-acetyl-D-glucosamine + Diphosphate  (cytoplasm)
   Genes: lp_0467

23. UDP-N-acetylglucosamine 2-epimerase (UAG2E), EC 5.1.3.14
   UDP-N-acetyl-D-glucosamine ⇌ UDP-N-acetyl-D-mannosamine  (cytoplasm)
   Genes: lp_1173 or lp_3566

24. UDP N acetyl D glucosamine 4 epimerase (UAG4E), EC 5.1.3.7
   UDP-N-acetyl-D-glucosamine ⇌ UDP-N-acetyl-D-galactosamine  (cytoplasm)
   Genes: lp_3481

25. lactase (LACZ), EC 3.2.1.23
   H2O + Lactose → D-Galactose + D-Glucose  (cytoplasm)
   Genes: (lp_3483 and lp_3484) or lp_3629

26. aldose 1-epimerase (GALM), EC 5.1.3.3
   D-Galactose ⇌ alpha-D galactose  (cytoplasm)
   Genes: lp_1731 or lp_3487 or lp_0826 or lp_1843

27. galactokinase (GALK), EC 2.7.1.6
   ATP + alpha-D galactose → ADP + H+ + alpha-D-Galactose 1-phosphate  (cytoplasm)
   Genes: lp_3482

28. galactose-1-phosphate uridylyltransferase (GALT), EC 2.7.7.10
   UTP + alpha-D-Galactose 1-phosphate → Diphosphate + UDPgalactose  (cytoplasm)
   Genes: lp_3480 Closed in the default model.

29. UDPglucose 4-epimerase (UDPG4E), EC 5.1.3.2
   UDPglucose ⇌ UDPgalactose  (cytoplasm)
   Genes: lp_0709 or lp_1200 or lp_2105 or lp_3481

30. UDPgalactopyranose mutase (UDPGALM), EC 5.4.99.9
   UDPgalactose → UDP-D-galacto-1,4-furanose  (cytoplasm)
   Genes: lp_1219 or lp_1176

31. UDPglucose--hexose-1-phosphate uridylyltransferase (UGLT), EC 2.7.7.12
   UDPglucose + alpha-D-Galactose 1-phosphate ⇌ UDPgalactose + D-Glucose 1-phosphate  (cytoplasm)
   Genes: lp_3480

32. UTP-glucose-1-phosphate uridylyltransferase (GALU), EC 2.7.7.9
   H+ + UTP + D-Glucose 1-phosphate ⇌ Diphosphate + UDPglucose  (cytoplasm)
   Genes: lp_0757

33. maltose O-acetyltransferase (MALTAT), EC 2.3.1.79
   Acetyl-CoA + Maltose → Coenzyme A + Acetyl-maltose  (cytoplasm)
   Genes: lp_2550 or lp_2878 or lp_3553

34. phosphomannomutase (PMANM), EC 5.4.2.8
   D-Mannose 1-phosphate ⇌ D-Mannose 6-phosphate  (cytoplasm)
   Genes: lp_0764

35. Raffinose galactohydrolase (RAFGH), EC 3.2.1.22
   H2O + Raffinose → D-Galactose + Sucrose  (cytoplasm)
   Genes: lp_3485

36. L-ribulose-phosphate 4-epimerase (RBP4E), EC 5.1.3.4
   L-Ribulose 5-phosphate ⇌ D-Xylulose 5-phosphate  (cytoplasm)
   Genes: lp_3555

37. L-iditol 2-dehydrogenase (SBTD), EC 1.1.1.14
   Nicotinamide adenine dinucleotide + L-Iditol ⇌ H+ + Nicotinamide adenine dinucleotide - reduced + L-Sorbose  (cytoplasm)
   Genes: lp_3545

38. D-sorbitol dehydrogenase (SBTD_D), EC 1.1.1.14
   Nicotinamide adenine dinucleotide + D-Sorbitol → H+ + Nicotinamide adenine dinucleotide - reduced + D-Fructose  (cytoplasm)
   Genes: lp_3545

39. Mannitol dehydrogenase (MNTLD), EC 1.1.1.67
   H+ + Nicotinamide adenine dinucleotide - reduced + D-Fructose → Nicotinamide adenine dinucleotide + D-Mannitol  (cytoplasm)
   Genes: lp_3545

40. L-sorbitol dehydrogenase (L-sorbose-producing) (SBTD_L), EC 1.1.1.14
   Nicotinamide adenine dinucleotide + L-Sorbitol → H+ + Nicotinamide adenine dinucleotide - reduced + L-Sorbose  (cytoplasm)
   Genes: lp_3545

41. UDP-N-acetylenolpyruvoylglucosamine reductase (UAPGR), EC 1.1.1.158
   H+ + Nicotinamide adenine dinucleotide phosphate - reduced + UDP-N-acetyl-3-O-(1-carboxyvinyl)-D-glucosamine → Nicotinamide adenine dinucleotide phosphate + UDP-N-acetylmuramate  (cytoplasm)
   Genes: lp_0814

42. alpha-xylosidase YicI (AXYLDS), EC 3.2.1.177
   H2O + xyloside → xyl-D  (cytoplasm)
   Genes: lp_3534

43. xylose isomerase (XYLI1), EC 5.3.1.5
   xyl-D ⇌ xylu-D  (cytoplasm)
   Genes: lp_2502

44. L Arabitol NADP 1 oxidoreductase (ARABR), EC 1.1.1.21
   H+ + Nicotinamide adenine dinucleotide phosphate - reduced + L-Arabinose ⇌ Nicotinamide adenine dinucleotide phosphate + L Arabinitol C5H12O5  (cytoplasm)
   Genes: lp_3403

45. Dihydroxyacetone kinase (DAK), EC 2.7.1.29
   ATP + Dihydroxyacetone → ADP + 2 H+ + Dihydroxyacetone phosphate  (cytoplasm)
   Genes: lp_1626

46. 2-deoxy-D-gluconate 3-dehydrogenase (DGC3D), EC 1.1.1.125
   Nicotinamide adenine dinucleotide + 2-Deoxy-D-gluconate → H+ + Nicotinamide adenine dinucleotide - reduced + 3-Dehydro-2-deoxy-D-gluconate  (cytoplasm)
   Genes: lp_3500

47. 2,5-didehydrogluconate reductase (DKGLCNR1), EC 1.1.1.274
   H+ + Nicotinamide adenine dinucleotide phosphate - reduced + 2,5-diketo-D-gluconate → Nicotinamide adenine dinucleotide phosphate + 2-Dehydro-L-gulonate  (cytoplasm)
   Genes: lp_0221

48. Galactitol 1 phosphate NAD oxidoreductase (GLTPD), EC 1.1.1.251
   Nicotinamide adenine dinucleotide + Galactitol 1-phosphate ⇌ H+ + Nicotinamide adenine dinucleotide - reduced + D Tagatose 6 phosphate  (cytoplasm)
   Genes: lp_3545

49. Phosphofructokinase (PFK_2), EC 2.7.1.11
   ATP + D Tagatose 6 phosphate → ADP + H+ + D Tagatose 1 6 biphosphate  (cytoplasm)
   Genes: lp_1898

50. R05549 (MBS), EC 3.2.1.22
   H2O + manntri → 11 H+ + D-Galactose + Melibiose  (cytoplasm)
   Genes: lp_3485

51. a-galactosidase (melibiose) (GALS3), EC 3.2.1.22
   H2O + Melibiose → D-Galactose + D-Glucose  (cytoplasm)
   Genes: lp_3485

52. Epimelibiose galactohydrolase (EPMGH), EC 3.2.1.22
   H2O + Epimelibiose C12H22O11 → D-Galactose + D-Mannose  (cytoplasm)
   Genes: lp_3485

53. 1-alpha-D-Galactosyl-myo-inositol galactohydrolase (GALIGH), EC 3.2.1.22
   H2O + 1 alpha D Galactosyl myo inositol C12H22O11 → D-Galactose + myo-Inositol  (cytoplasm)
   Genes: lp_3485

54. inositol 2-dehydrogenase (INS2D), EC 1.1.1.18
   Nicotinamide adenine dinucleotide + myo-Inositol → H+ + Nicotinamide adenine dinucleotide - reduced + 2-Inosose  (cytoplasm)
   Genes: lp_3605 or lp_3608 or lp_3612 or lp_3606

55. Inosose dehydratase (2INSD), EC 4.2.1.44
   2-Inosose → H2O + D-2,3-Diketo 4-deoxy-epi-inositol  (cytoplasm)
   Genes: lp_3607

56. Galactosylglycerol galactohydrolase (GGLGH), EC 3.2.1.22
   H2O + Galactosylglycerol C9H18O8 → Glycerol + D-Galactose  (cytoplasm)
   Genes: lp_3485

57. D-ribulokinase (RBK_D), EC 2.7.1.47
   ATP + rbl-D ⇌ ADP + H+ + D-Ribulose 5-phosphate  (cytoplasm)
   Genes: lp_3556

58. trehalase, extracellular (TREHe), EC 3.2.1.28
   Trehalose → 2 D-Glucose + H2O  (extracellular)
   Genes: lp_0193

59. chitinase, extracellular (CHTNASEe), EC 3.2.1.14
   2 H2O + Chtn c → 3 N-Acetyl-D-glucosamine  (extracellular)
   Genes: lp_1138 or lp_2645 or lp_3093

Genes: lp_3509, lp_3523, lp_3508, lp_3568, lp_0562, lp_1982, lp_3571, lp_3567, lp_3554, lp_0166, lp_0169, lp_0170, lp_1273, lp_1274, lp_0168, lp_0497, lp_0467, lp_0226, lp_3482, lp_1731, lp_3487, lp_0826, lp_1843, lp_3485, lp_3480, lp_0757, lp_0882, lp_3335, lp_0822, lp_3605, lp_3608, lp_3612, lp_3606, lp_3483, lp_3484, lp_3629, lp_0233, lp_2550, lp_2878, lp_3553, lp_2384, lp_0257, lp_1898, lp_0820, lp_0764, lp_3555, lp_3545, lp_3623, lp_3657, lp_1173, lp_3566, lp_0814, lp_0709, lp_1200, lp_2105, lp_3481, lp_1219, lp_1176, lp_3534, lp_3403, lp_1626, lp_3500, lp_0221, lp_0330, lp_3603, lp_2502, lp_2659, lp_3556, lp_0193, lp_1138, lp_2645, lp_3093, lp_3607